# Lysine degradation - Streptococcus pyogenes HSC5 (serotype M14)
KEGG pathway spyh00310
Organism: Streptococcus pyogenes HSC5 (serotype M14) (Prokaryotes > Bacteria > Bacilli > Streptococcus)
Genes are placed on KEGG's reference pathway by orthology. The organism may not use every step.
Only part of this genome's gene assignments is listed here.
Class: Metabolism > Amino acid metabolism

Reactions
* 5-Oxopentanoate <=> Glutarate. 5-Oxopentanoate + NAD+ + H2O <=> Glutarate + NADH + H+ (R02401, EC 1.2.1.20). Catalysed by succinate-semialdehyde dehydrogenase / glutarate-semialdehyde dehydrogenase: L897_04070.
* Enzyme N6-(dihydrolipoyl)lysine => Enzyme N6-(lipoyl)lysine. Enzyme N6-(dihydrolipoyl)lysine + NAD+ <=> Enzyme N6-(lipoyl)lysine + NADH + H+ (R07618, EC 1.8.1.4). Catalysed by dihydrolipoyl dehydrogenase: L897_03940.
* Acetoacetate + Butanoyl-CoA => Acetoacetyl-CoA. Butanoyl-CoA + Acetoacetate <=> Butanoic acid + Acetoacetyl-CoA (R01365, EC 2.8.3.9). Catalysed by acetate CoA/acetoacetate CoA-transferase beta subunit: L897_00855, L897_06740.
